Pyruvate metabolism in Salmonella enterica subsp. enterica serovar Paratyphi B
Subsystem of Path2Models BMID000000140408, a genome-scale metabolic model of Salmonella enterica subsp. enterica serovar Paratyphi B. It holds 41 reactions and 71 genes.
The model assigns no subsystems; reactions are grouped by the KEGG pathway of their KEGG reaction, so a group may be only a fragment of its pathway. Arrows are two-way because the pipeline did not curate directions.

1. enzyme N6-(dihydrolipoyl)lysine:NAD+ oxidoreductase (R07618), EC 1.8.1.4
   Enzyme N6-(dihydrolipoyl)lysine + adenosine 5'-{3-[1-(3-carbamoylpyridinio)-1,4-anhydro-D-ribitol-5-yl] diphosphate} <=> Enzyme N6-(lipoyl)lysine + adenosine 5'-{3-[1-(3-carbamoyl-1,4-dihydropyridin-1-yl)-1,4-anhydro-D-ribitol-5-yl] diphosphate} + H(+)  (intracellular)
   Genes: spq:SPAB_00192 or spq:SPAB_02797 or spq:SPAB_02798
   Evidence: PMID 9847135

2. (S)-malate:NAD+ oxidoreductase (R00342), EC 1.1.1.299
   (2S)-2-hydroxybutanedioate + adenosine 5'-{3-[1-(3-carbamoylpyridinio)-1,4-anhydro-D-ribitol-5-yl] diphosphate} <=> 2-oxobutanedioic acid + adenosine 5'-{3-[1-(3-carbamoyl-1,4-dihydropyridin-1-yl)-1,4-anhydro-D-ribitol-5-yl] diphosphate} + H(+)  (intracellular)
   Genes: spq:SPAB_04185
   Evidence: PMID 9847135

3. acetaldehyde:NAD+ oxidoreductase (CoA-acetylating) (R00228), EC 1.2.1.10
   acetaldehyde + 3'-phosphonatoadenosine 5'-{3-[(3R)-3-hydroxy-2,2-dimethyl-4-oxo-4-({3-oxo-3-[(2-sulfanylethyl)amino]propyl}amino)butyl] diphosphate} + adenosine 5'-{3-[1-(3-carbamoylpyridinio)-1,4-anhydro-D-ribitol-5-yl] diphosphate} <=> 3'-phosphonatoadenosine 5'-(3-{(3R)-4-[(3-{[2-(acetylsulfanyl)ethyl]amino}-3-oxopropyl)amino]-3-hydroxy-2,2-dimethyl-4-oxobutyl} diphosphate) + adenosine 5'-{3-[1-(3-carbamoyl-1,4-dihydropyridin-1-yl)-1,4-anhydro-D-ribitol-5-yl] diphosphate} + H(+)  (intracellular)
   Genes: spq:SPAB_00490 or spq:SPAB_01493 or spq:SPAB_02687
   Evidence: PMID 9847135

4. (R)-Lactate:NAD+ oxidoreductase (R00704), EC 1.1.1.28
   (R)-lactate + adenosine 5'-{3-[1-(3-carbamoylpyridinio)-1,4-anhydro-D-ribitol-5-yl] diphosphate} <=> pyruvate + adenosine 5'-{3-[1-(3-carbamoyl-1,4-dihydropyridin-1-yl)-1,4-anhydro-D-ribitol-5-yl] diphosphate} + H(+)  (intracellular)
   Genes: spq:SPAB_00852 or spq:SPAB_01625
   Evidence: PMID 9847135

5. (S)-malate:NAD+ oxidoreductase (decarboxylating) (R00214), EC 1.1.1.38
   (2S)-2-hydroxybutanedioate + adenosine 5'-{3-[1-(3-carbamoylpyridinio)-1,4-anhydro-D-ribitol-5-yl] diphosphate} <=> pyruvate + dioxidocarbon + adenosine 5'-{3-[1-(3-carbamoyl-1,4-dihydropyridin-1-yl)-1,4-anhydro-D-ribitol-5-yl] diphosphate}  (intracellular)
   Genes: spq:SPAB_01733 or spq:SPAB_00481
   Evidence: PMID 9847135

6. (R)-Lactaldehyde:NAD+ oxidoreductase (R02527), EC 1.1.1.79
   (R)-lactaldehyde + adenosine 5'-{3-[1-(3-carbamoylpyridinio)-1,4-anhydro-D-ribitol-5-yl] diphosphate} <=> 2-oxopropanal + adenosine 5'-{3-[1-(3-carbamoyl-1,4-dihydropyridin-1-yl)-1,4-anhydro-D-ribitol-5-yl] diphosphate} + H(+)  (intracellular)
   Genes: spq:SPAB_02402
   Evidence: PMID 9847135

7. (S)-Lactate:NAD+ oxidoreductase (R00703), EC 1.1.1.27
   (S)-lactate + adenosine 5'-{3-[1-(3-carbamoylpyridinio)-1,4-anhydro-D-ribitol-5-yl] diphosphate} <=> pyruvate + adenosine 5'-{3-[1-(3-carbamoyl-1,4-dihydropyridin-1-yl)-1,4-anhydro-D-ribitol-5-yl] diphosphate} + H(+)  (intracellular)
   Genes: spq:SPAB_04590
   Evidence: PMID 9847135

8. pyruvate:thiamin diphosphate acetaldehydetransferase (decarboxylating) (R00014), EC 4.1.1.1
   pyruvate + 3-[(4-amino-2-methylpyrimidin-5-yl)methyl]-5-[2-(diphosphooxy)ethyl]-4-methyl-1,3-thiazol-3-ium + protium(1+) <=> 3-[(4-amino-2-methylpyrimidin-5-yl)methyl]-2-(1-hydroxyethyl)-5-(2-diphosphoethyl)-4-methyl-1,3-thiazol-3-ium + dioxidocarbon  (intracellular)
   Genes: spq:SPAB_00189 or spq:SPAB_00147 or spq:SPAB_00148 or spq:SPAB_04717 or spq:SPAB_04719 or spq:SPAB_04846 or spq:SPAB_04847 or spq:SPAB_00190 or spq:SPAB_00192
   Evidence: PMID 9847135

9. ATP:oxaloacetate carboxy-lyase (transphosphorylatingphosphoenolpyruvate-forming) (R00341), EC 4.1.1.49
   ATP(3-) + 2-oxobutanedioic acid <=> adenosine 5'-(trihydrogen diphosphate) + phosphoenolpyruvic acid + dioxidocarbon  (intracellular)
   Genes: spq:SPAB_04356 or spq:SPAB_05104
   Evidence: PMID 9847135

10. ATP:pyruvate 2-O-phosphotransferase (R00200), EC 2.7.1.40
   adenosine 5'-(trihydrogen diphosphate) + phosphoenolpyruvic acid + protium(1+) <=> ATP(3-) + pyruvate  (intracellular)
   Genes: spq:SPAB_01278 or spq:SPAB_01951 or spq:SPAB_00413 or spq:SPAB_01985
   Evidence: PMID 9847135

11. ATP:acetate phosphotransferase (R00315), EC 2.7.2.1
   ATP(3-) + acetate <=> adenosine 5'-(trihydrogen diphosphate) + (acetyloxy)phosphonic acid  (intracellular)
   Genes: spq:SPAB_00637 or spq:SPAB_01047
   Evidence: PMID 9847135

12. Acetyl-CoA:carbon-dioxide ligase (ADP-forming) (R00742), EC 6.4.1.2
   ATP(3-) + 3'-phosphonatoadenosine 5'-(3-{(3R)-4-[(3-{[2-(acetylsulfanyl)ethyl]amino}-3-oxopropyl)amino]-3-hydroxy-2,2-dimethyl-4-oxobutyl} diphosphate) + hydrogencarbonate(1-) <=> adenosine 5'-(trihydrogen diphosphate) + phosphate + 3'-phosphonatoadenosine 5'-{3-[(3R)-4-{[3-({2-[(3-carboxylatoacetyl)sulfanyl]ethyl}amino)-3-oxopropyl]amino}-3-hydroxy-2,2-dimethyl-4-oxobutyl] diphosphate} + protium(1+)  (intracellular)
   Genes: spq:SPAB_00296 or spq:SPAB_00604 or spq:SPAB_04210 or spq:SPAB_04211
   Evidence: PMID 9847135

13. Pyruvate:carbon-dioxide ligase (ADP-forming) (R00344), EC 6.4.1.1
   ATP(3-) + pyruvate + hydrogencarbonate(1-) <=> adenosine 5'-(trihydrogen diphosphate) + phosphate + 2-oxobutanedioic acid + protium(1+)  (intracellular)
   Genes: spq:SPAB_00065 or spq:SPAB_00066 or spq:SPAB_00067 or spq:SPAB_02755 or spq:SPAB_02756 or spq:SPAB_04177 or spq:SPAB_04178 or spq:SPAB_04179
   Evidence: PMID 9847135

14. Acetate:CoA ligase (ADP-forming) (R00229), EC 6.2.1.13
   ATP(3-) + acetate + 3'-phosphonatoadenosine 5'-{3-[(3R)-3-hydroxy-2,2-dimethyl-4-oxo-4-({3-oxo-3-[(2-sulfanylethyl)amino]propyl}amino)butyl] diphosphate} <=> adenosine 5'-(trihydrogen diphosphate) + 3'-phosphonatoadenosine 5'-(3-{(3R)-4-[(3-{[2-(acetylsulfanyl)ethyl]amino}-3-oxopropyl)amino]-3-hydroxy-2,2-dimethyl-4-oxobutyl} diphosphate) + phosphate  (intracellular)
   Genes: spq:SPAB_05270
   Evidence: PMID 9847135

15. acetyl-CoA:enzyme N6-(dihydrolipoyl)lysine S-acetyltransferase (R02569), EC 2.3.1.12
   3'-phosphonatoadenosine 5'-(3-{(3R)-4-[(3-{[2-(acetylsulfanyl)ethyl]amino}-3-oxopropyl)amino]-3-hydroxy-2,2-dimethyl-4-oxobutyl} diphosphate) + Enzyme N6-(dihydrolipoyl)lysine <=> 3'-phosphonatoadenosine 5'-{3-[(3R)-3-hydroxy-2,2-dimethyl-4-oxo-4-({3-oxo-3-[(2-sulfanylethyl)amino]propyl}amino)butyl] diphosphate} + [Dihydrolipoyllysine-residue acetyltransferase] S-acetyldihydrolipoyllysine  (intracellular)
   Genes: spq:SPAB_00190 or spq:SPAB_00189 or spq:SPAB_00192
   Evidence: PMID 9847135

16. Acetyl-CoA:acetyl-CoA C-acetyltransferase (R00238), EC 2.3.1.9
   2 3'-phosphonatoadenosine 5'-(3-{(3R)-4-[(3-{[2-(acetylsulfanyl)ethyl]amino}-3-oxopropyl)amino]-3-hydroxy-2,2-dimethyl-4-oxobutyl} diphosphate) <=> 3'-phosphonatoadenosine 5'-{3-[(3R)-3-hydroxy-2,2-dimethyl-4-oxo-4-({3-oxo-3-[(2-sulfanylethyl)amino]propyl}amino)butyl] diphosphate} + 3'-phosphonatoadenosine 5'-{3-[(3R)-3-hydroxy-2,2-dimethyl-4-oxo-4-{[3-oxo-3-({2-[(3-oxobutanoyl)sulfanyl]ethyl}amino)propyl]amino}butyl] diphosphate}  (intracellular)
   Genes: spq:SPAB_03759 or GCXI-3927
   Evidence: PMID 9847135

17. acetyl-CoA:3-methyl-2-oxobutanoate C-acetyltransferase (thioester-hydrolysing (R01213), EC 2.3.3.13
   3'-phosphonatoadenosine 5'-(3-{(3R)-4-[(3-{[2-(acetylsulfanyl)ethyl]amino}-3-oxopropyl)amino]-3-hydroxy-2,2-dimethyl-4-oxobutyl} diphosphate) + 3-methyl-2-oxobutanoic acid + H2O <=> (2S)-2-hydroxy-2-(propan-2-yl)butanedioic acid + 3'-phosphonatoadenosine 5'-{3-[(3R)-3-hydroxy-2,2-dimethyl-4-oxo-4-({3-oxo-3-[(2-sulfanylethyl)amino]propyl}amino)butyl] diphosphate} + protium(1+)  (intracellular)
   Genes: spq:SPAB_00143
   Evidence: PMID 9847135

18. acetyl-CoA:phosphate acetyltransferase (R00230), EC 2.3.1.8
   3'-phosphonatoadenosine 5'-(3-{(3R)-4-[(3-{[2-(acetylsulfanyl)ethyl]amino}-3-oxopropyl)amino]-3-hydroxy-2,2-dimethyl-4-oxobutyl} diphosphate) + phosphate <=> 3'-phosphonatoadenosine 5'-{3-[(3R)-3-hydroxy-2,2-dimethyl-4-oxo-4-({3-oxo-3-[(2-sulfanylethyl)amino]propyl}amino)butyl] diphosphate} + (acetyloxy)phosphonic acid  (intracellular)
   Genes: spq:SPAB_00636 or spq:SPAB_00486
   Evidence: PMID 9847135

19. Acetyl-CoA:formate C-acetyltransferase (R00212), EC 2.3.1.54
   3'-phosphonatoadenosine 5'-(3-{(3R)-4-[(3-{[2-(acetylsulfanyl)ethyl]amino}-3-oxopropyl)amino]-3-hydroxy-2,2-dimethyl-4-oxobutyl} diphosphate) + formate <=> 3'-phosphonatoadenosine 5'-{3-[(3R)-3-hydroxy-2,2-dimethyl-4-oxo-4-({3-oxo-3-[(2-sulfanylethyl)amino]propyl}amino)butyl] diphosphate} + pyruvate  (intracellular)
   Genes: spq:SPAB_02545 or spq:SPAB_02655 or spq:SPAB_04044 or spq:SPAB_05097 or spq:SPAB_00189 or spq:SPAB_00190 or spq:SPAB_00192
   Evidence: PMID 9847135

20. acetyl-CoA:glyoxylate C-acetyltransferase (thioester-hydrolysing (R00472), EC 2.3.3.9
   3'-phosphonatoadenosine 5'-(3-{(3R)-4-[(3-{[2-(acetylsulfanyl)ethyl]amino}-3-oxopropyl)amino]-3-hydroxy-2,2-dimethyl-4-oxobutyl} diphosphate) + H2O + glyoxylate <=> (2S)-2-hydroxybutanedioate + 3'-phosphonatoadenosine 5'-{3-[(3R)-3-hydroxy-2,2-dimethyl-4-oxo-4-({3-oxo-3-[(2-sulfanylethyl)amino]propyl}amino)butyl] diphosphate} + protium(1+)  (intracellular)
   Genes: spq:SPAB_05176
   Evidence: PMID 9847135

21. acetyl adenylate:CoA acetyltransferase (R00236), EC 6.2.1.1
   5'-O-[acetoxy(hydroxy)phosphoryl]adenosine + 3'-phosphonatoadenosine 5'-{3-[(3R)-3-hydroxy-2,2-dimethyl-4-oxo-4-({3-oxo-3-[(2-sulfanylethyl)amino]propyl}amino)butyl] diphosphate} <=> 5'-O-phosphonatoadenosine + 3'-phosphonatoadenosine 5'-(3-{(3R)-4-[(3-{[2-(acetylsulfanyl)ethyl]amino}-3-oxopropyl)amino]-3-hydroxy-2,2-dimethyl-4-oxobutyl} diphosphate) + protium(1+)  (intracellular)
   Genes: spq:SPAB_05270
   Evidence: PMID 9847135

22. ATP:pyruvate,water phosphotransferase (R00199), EC 2.7.9.2
   ATP(3-) + pyruvate + H2O <=> 5'-O-phosphonatoadenosine + phosphoenolpyruvic acid + phosphate + 3 protium(1+)  (intracellular)
   Genes: spq:SPAB_01985 or spq:SPAB_01278 or spq:SPAB_01951
   Evidence: PMID 9847135

23. phosphate:oxaloacetate carboxy-lyase (adding phosphatephosphoenolpyruvate-forming) (R00345), EC 4.1.1.31
   H2O + phosphoenolpyruvic acid + dioxidocarbon <=> phosphate + 2-oxobutanedioic acid + protium(1+)  (intracellular)
   Genes: spq:SPAB_05104
   Evidence: PMID 9847135

24. oxaloacetate carboxy-lyase (pyruvate-forming) (R00217), EC 1.1.1.38
   2-oxobutanedioic acid + protium(1+) <=> pyruvate + dioxidocarbon  (intracellular)
   Genes: spq:SPAB_00065 or spq:SPAB_00066 or spq:SPAB_00067 or spq:SPAB_02755 or spq:SPAB_02756 or spq:SPAB_04177 or spq:SPAB_04178 or spq:SPAB_04179
   Evidence: PMID 9847135

25. (S)-Malate:NADP+ oxidoreductase(oxaloacetate-decarboxylating) (R00216), EC 1.1.1.40
   (2S)-2-hydroxybutanedioate + 2'-O-phosphonatoadenosine 5'-{3-[1-(3-carbamoylpyridinio)-1,4-anhydro-D-ribitol-5-yl] diphosphate} <=> pyruvate + dioxidocarbon + 2'-O-phosphonatoadenosine 5'-{3-[1-(3-carbamoyl-1,4-dihydropyridin-1-yl)-1,4-anhydro-D-ribitol-5-yl] diphosphate}  (intracellular)
   Genes: spq:SPAB_00481
   Evidence: PMID 9847135

26. (S)-malate:NADP+ oxidoreductase (R00343), EC 1.1.1.299
   (2S)-2-hydroxybutanedioate + 2'-O-phosphonatoadenosine 5'-{3-[1-(3-carbamoylpyridinio)-1,4-anhydro-D-ribitol-5-yl] diphosphate} <=> 2-oxobutanedioic acid + 2'-O-phosphonatoadenosine 5'-{3-[1-(3-carbamoyl-1,4-dihydropyridin-1-yl)-1,4-anhydro-D-ribitol-5-yl] diphosphate} + H(+)  (intracellular)
   Genes: spq:SPAB_04185
   Evidence: PMID 9847135

27. (S)-Lactate:oxaloacetate oxidoreductase (R01447), EC 1.1.99.7
   (S)-lactate + 2-oxobutanedioic acid <=> (2S)-2-hydroxybutanedioate + pyruvate  (intracellular)
   Genes: spq:SPAB_04590
   Evidence: PMID 9847135

28. NTP:pyruvate O2-phosphotransferase (R02320), EC 2.7.1.40
   nucleoside diphosphate + phosphoenolpyruvic acid <=> nucleoside triphosphate + pyruvate  (intracellular)
   Genes: spq:SPAB_01278 or spq:SPAB_01951 or spq:SPAB_01985
   Evidence: PMID 9847135

29. (S)-Lactate:ferricytochrome-c 2-oxidoreductase (R00196), EC 1.1.2.3
   (S)-lactate + 2 ferricytochrome c <=> pyruvate + 2 ferrocytochrome c + 2 H(+)  (intracellular)
   Genes: spq:SPAB_04590
   Evidence: PMID 9847135

30. pyruvate:ubiquinone oxidoreductase (R03145), EC 1.2.5.1
   pyruvate + a ubiquinone + H2O <=> acetate + a ubiquinol + dioxidocarbon  (intracellular)
   Genes: spq:SPAB_02589
   Evidence: PMID 9847135

31. pyruvate:ferredoxin 2-oxidoreductase (CoA-acetylating) (R01196), EC 1.2.7.1
   2 reduced ferredoxin + 3'-phosphonatoadenosine 5'-(3-{(3R)-4-[(3-{[2-(acetylsulfanyl)ethyl]amino}-3-oxopropyl)amino]-3-hydroxy-2,2-dimethyl-4-oxobutyl} diphosphate) + dioxidocarbon + 2 H(+) <=> 2 oxidized ferredoxin + pyruvate + 3'-phosphonatoadenosine 5'-{3-[(3R)-3-hydroxy-2,2-dimethyl-4-oxo-4-({3-oxo-3-[(2-sulfanylethyl)amino]propyl}amino)butyl] diphosphate}  (intracellular)
   Genes: spq:SPAB_00189 or spq:SPAB_00190 or spq:SPAB_00192 or spq:SPAB_02545 or spq:SPAB_02655 or spq:SPAB_04044 or spq:SPAB_05097 or spq:SPAB_01620
   Evidence: PMID 9847135

32. GTP:oxaloacetate carboxy-lyase (adding GTPphosphoenolpyruvate-forming) (R00431), EC 4.1.1.32
   GTP(3-) + 2-oxobutanedioic acid <=> guanosine 5'-(trihydrogen diphosphate) + phosphoenolpyruvic acid + dioxidocarbon  (intracellular)
   Genes: spq:SPAB_04356 or spq:SPAB_05104
   Evidence: PMID 9847135

33. ITP:oxaloacetate carboxy-lyase (adding ITP phosphoenolpyruvate-forming) (R00726), EC 4.1.1.32
   5'-O-[({[(hydroxyphosphinato)oxy]phosphinato}oxy)phosphinato]inosine + 2-oxobutanedioic acid <=> inosine 5'-(trihydrogen diphosphate) + phosphoenolpyruvic acid + dioxidocarbon  (intracellular)
   Genes: spq:SPAB_04356 or spq:SPAB_05104
   Evidence: PMID 9847135

34. ATP:acetate adenylyltransferase (R00316), EC 6.2.1.1
   ATP(3-) + acetate <=> diphosphate + 5'-O-[acetoxy(hydroxy)phosphoryl]adenosine  (intracellular)
   Genes: spq:SPAB_05270
   Evidence: PMID 9847135

35. Acetyl phosphate phosphohydrolase (R00317), EC 3.6.1.7
   (acetyloxy)phosphonic acid + H2O <=> acetate + phosphate + protium(1+)  (intracellular)
   Genes: spq:SPAB_02473
   Evidence: PMID 9847135

36. diphosphate:acetate phosphotransferase (R00320), EC 2.7.2.12
   diphosphate + acetate <=> phosphate + (acetyloxy)phosphonic acid  (intracellular)
   Genes: spq:SPAB_00637 or spq:SPAB_01047
   Evidence: PMID 9847135

37. (R)-S-Lactoylglutathione hydrolase (R01736), EC 3.1.2.6
   S-[(2R)-2-hydroxypropanoyl]-gamma-L-glutamyl-L-cysteinylglycinate + H2O <=> glutathione + (R)-lactate + protium(1+)  (intracellular)
   Genes: spq:SPAB_03353
   Evidence: PMID 9847135

38. (R)-S-Lactoylglutathione methylglyoxal-lyase (isomerizing) (R02530), EC 4.4.1.5
   S-[(2R)-2-hydroxypropanoyl]-gamma-L-glutamyl-L-cysteinylglycinate <=> glutathione + 2-oxopropanal  (intracellular)
   Genes: spq:SPAB_01886 or GCXI-2062
   Evidence: PMID 9847135

39. Succinate:ubiquinone oxidoreductase (R02164), EC 1.3.5.1
   a ubiquinone + butanedioic acid <=> a ubiquinol + (2E)-but-2-enedioic acid  (intracellular)
   Genes: spq:SPAB_02799 or spq:SPAB_02800 or spq:SPAB_02801 or spq:SPAB_02802 or spq:SPAB_05471 or spq:SPAB_05472 or spq:SPAB_05473 or spq:SPAB_05474
   Evidence: PMID 9847135

40. (S)-malate hydro-lyase (fumarate-forming) (R01082), EC 4.2.1.2
   (2S)-2-hydroxybutanedioate <=> (2E)-but-2-enedioic acid + H2O  (intracellular)
   Genes: spq:SPAB_01850 or spq:SPAB_01851 or spq:SPAB_02761 or spq:SPAB_02762 or spq:SPAB_05302
   Evidence: PMID 9847135

41. R03270, EC 1.2.4.1
   3-[(4-amino-2-methylpyrimidin-5-yl)methyl]-2-(1-hydroxyethyl)-5-(2-diphosphoethyl)-4-methyl-1,3-thiazol-3-ium + Enzyme N6-(lipoyl)lysine <=> [Dihydrolipoyllysine-residue acetyltransferase] S-acetyldihydrolipoyllysine + 3-[(4-amino-2-methylpyrimidin-5-yl)methyl]-5-[2-(diphosphooxy)ethyl]-4-methyl-1,3-thiazol-3-ium  (intracellular)
   Genes: spq:SPAB_00189 or spq:SPAB_00190 or spq:SPAB_00192
   Evidence: PMID 9847135